GCA_000024945.1 (dienerlab/2026_strain_course): odd iso-branched-chain fatty acid biosynthesis
Organism: an organism or community that the file does not name
82 reactions and 9 genes.

reaction | equation | compartment | EC | gene rule | PMID
rxn00806_c0: L-Leucine:2-oxoglutarate aminotransferase | 2-Oxoglutarate + L-Leucine ⇌ L-Glutamate + 4MOP | cytosol | 2.6.1.42 | CP001820_1_746 | -
rxn00903_c0: L-Valine:2-oxoglutarate aminotransferase | 2-Oxoglutarate + L-Valine ⇌ L-Glutamate + 3-Methyl-2-oxobutanoate | cytosol | 2.6.1.42 | CP001820_1_746 | -
rxn01575_c0: L-Isoleucine:2-oxoglutarate aminotransferase | 2-Oxoglutarate + L-Isoleucine ⇌ L-Glutamate + 3MOP | cytosol | 2.6.1.42 | CP001820_1_746 | -
rxn05324_c0: Dodecanoyl-[acyl-carrier protein]:malonyl-CoA C-acyltransferase(decarboxylating, oxoacyl- and enoyl-reducing) | H+ + NADH + (2E)-Dodecenoyl-[acp] → NAD + Dodecanoyl-ACP | cytosol | 1.3.1.9 | CP001820_1_692 or CP001820_1_699 | -
rxn05345_c0: dodecanoyl-[acyl-carrier-protein]:malonyl-[acyl-carrier-protein] C-acyltransferase (decarboxylating) | H+ + Dodecanoyl-ACP + Malonyl-acyl-carrierprotein- → CO2 + 3-oxotetradecanoyl-acp + ACP | cytosol | 2.3.1.179, 2.3.1.41 | CP001820_1_698 or CP001820_1_704 | -
rxn05342_c0: (3R)-3-Hydroxytetradecanoyl-[acyl-carrier-protein]:NADP+ oxidoreductase | NADP + HMA ⇌ H+ + NADPH + 3-oxotetradecanoyl-acp | cytosol | 1.1.1.100 | CP001820_1_701 | -
rxn06556_c0: Dodecanoyl-[acyl-carrier-protein] hydrolase | H2O + Dodecanoyl-ACP → H+ + ACP + ddca | cytosol | 3.1.2.21 | CP001820_1_1678 or CP001820_1_253 or CP001820_1_574 | -
rxn05329_c0: (3R)-3-Hydroxybutanoyl-[acyl-carrier-protein] hydro-lyase | (R)-3-Hydroxybutanoyl-[acyl-carrier protein] → H2O + But-2-enoyl-[acyl-carrier protein] | cytosol | 4.2.1.59 | - | -
rxn05322_c0: Butyryl-[acyl-carrier protein]:malonyl-CoA C-acyltransferase(decarboxylating, oxoacyl- and enoyl-reducing) | H+ + NADH + But-2-enoyl-[acyl-carrier protein] → NAD + Butyryl-ACP | cytosol | 1.3.1.9 | CP001820_1_692 or CP001820_1_699 | -
rxn05346_c0: butyryl-[acyl-carrier protein]:malonyl-[acyl-carrier-protein] C-acyltransferase (decarboxylating) | H+ + Butyryl-ACP + Malonyl-acyl-carrierprotein- → CO2 + 3-Oxohexanoyl-[acp] + ACP | cytosol | 2.3.1.179, 2.3.1.41 | CP001820_1_698 or CP001820_1_704 | -
rxn05337_c0: (3R)-3-Hydroxyhexanoyl-[acyl-carrier-protein]:NADP+ oxidoreductase | NADP + D-3-Hydroxyhexanoyl-[acp] ⇌ H+ + NADPH + 3-Oxohexanoyl-[acp] | cytosol | 1.1.1.100 | CP001820_1_701 | -
rxn05353_c0: Butyryl-[acyl-carrier protein]:malonyl-CoA C-acyltransferase(decarboxylating, oxoacyl- and enoyl-reducing and thioester-hydrolysing) | H+ + NADPH + But-2-enoyl-[acyl-carrier protein] → NADP + Butyryl-ACP | cytosol | 1.3.1.10, 1.3.1.104, 1.3.1.39 | CP001820_1_692 or CP001820_1_699 | -
rxn07981_c0: 3-hydroxyacyl-[acyl-carrier-protein] dehydratase (n-C4:0) | (R)-3-Hydroxyacyl-[acyl-carrier protein] ⇌ H2O + But-2-enoyl-[acyl-carrier protein] | cytosol | 4.2.1.59 | - | -
rxn05330_c0: (3R)-3-Hydroxybutanoyl-[acyl-carrier-protein] hydro-lyase | D-3-Hydroxyhexanoyl-[acp] ⇌ H2O + (2E)-Hexenoyl-[acp] | cytosol | 4.2.1.59 | - | -
rxn05326_c0: Hexanoyl-[acyl-carrier protein]:malonyl-CoA C-acyltransferase(decarboxylating, oxoacyl- and enoyl-reducing) | H+ + NADH + (2E)-Hexenoyl-[acp] → NAD + Hexanoyl-ACP | cytosol | 1.3.1.9 | CP001820_1_692 or CP001820_1_699 | -
rxn05350_c0: hexanoyl-[acyl-carrier protein]:malonyl-[acyl-carrier-protein] C-acyltransferase (decarboxylating) | H+ + Hexanoyl-ACP + Malonyl-acyl-carrierprotein- → CO2 + 3-oxooctanoyl-acp + ACP | cytosol | 2.3.1.179, 2.3.1.41 | CP001820_1_698 or CP001820_1_704 | -
rxn05341_c0: (3R)-3-Hydroxyoctanoyl-[acyl-carrier-protein]:NADP+ oxidoreductase | NADP + (R)-3-Hydroxyoctanoyl-[acyl-carrier protein] ⇌ H+ + NADPH + 3-oxooctanoyl-acp | cytosol | 1.1.1.100 | CP001820_1_701 | -
rxn05357_c0: Hexanoyl-[acyl-carrier protein]:oxoacyl- and enoyl-reducing and thioester-hydrolysing) | H+ + NADPH + (2E)-Hexenoyl-[acp] → NADP + Hexanoyl-ACP | cytosol | 1.3.1.10, 1.3.1.104, 1.3.1.39 | CP001820_1_692 or CP001820_1_699 | -
rxn05332_c0: (3R)-3-Hydroxypalmitoyl-[acyl-carrier-protein] hydro-lyase | R-3-hydroxypalmitoyl-acyl-carrierprotein- ⇌ H2O + (2E)-Hexadecenoyl-[acp] | cytosol | 4.2.1.59 | - | -
rxn05328_c0: Hexadecanoyl-[acyl-carrier protein]:malonyl-CoA C-acyltransferase(decarboxylating, oxoacyl- and enoyl-reducing) | H+ + NADH + (2E)-Hexadecenoyl-[acp] → NAD + hexadecanoyl-acp | cytosol | 1.3.1.9 | CP001820_1_692 or CP001820_1_699 | -
rxn05354_c0: Hexadecanoyl-[acyl-carrier protein:malonyl-CoA C-acyltransferase(decarboxylating, oxoacyl- and enoyl-reducing and thioester-hydrolysing) | H+ + NADPH + (2E)-Hexadecenoyl-[acp] → NADP + hexadecanoyl-acp | cytosol | 1.3.1.10, 1.3.1.104, 1.3.1.39 | CP001820_1_692 or CP001820_1_699 | -
rxn08392_c0: trans hexadecenoyl-[acp] reductase | H+ + NADH + (2E)-Hexadecenoyl-[acp] → NAD + Palmitoyl-ACP | cytosol | 1.3.1.9 | CP001820_1_692 or CP001820_1_699 | -
rxn08393_c0: trans hexadecenoyl-[acp] reductase (NADPH, B-specific) | H+ + NADPH + (2E)-Hexadecenoyl-[acp] ⇌ NADP + Palmitoyl-ACP | cytosol | 1.3.1.10, 1.3.1.104, 1.3.1.39 | CP001820_1_692 or CP001820_1_699 | -
rxn05334_c0: (3R)-3-Hydroxybutanoyl-[acyl-carrier-protein] hydro-lyase | (R)-3-Hydroxyoctanoyl-[acyl-carrier protein] → H2O + (2E)-Octenoyl-[acp] | cytosol | 4.2.1.59 | - | -
rxn05325_c0: Octanoyl-[acyl-carrier protein]:malonyl-CoA C-acyltransferase(decarboxylating, oxoacyl- and enoyl-reducing) | H+ + NADH + (2E)-Octenoyl-[acp] → NAD + Octanoyl-ACP | cytosol | 1.3.1.9 | CP001820_1_692 or CP001820_1_699 | -
rxn05343_c0: Octanoyl-[acyl-carrier protein]:malonyl-[acyl-carrier-protein] C-acyltransferase (decarboxylating) | H+ + Octanoyl-ACP + Malonyl-acyl-carrierprotein- → CO2 + 3-oxodecanoyl-acp + ACP | cytosol | 2.3.1.179, 2.3.1.41 | CP001820_1_698 or CP001820_1_704 | -
rxn05338_c0: (3R)-3-Hydroxydecanoyl-[acyl-carrier-protein]:NADP+ oxidoreductase | H+ + NADPH + 3-oxodecanoyl-acp → NADP + (R)-3-Hydroxydecanoyl-[acyl-carrier protein] | cytosol | 1.1.1.100 | CP001820_1_701 | -
rxn05333_c0: (3R)-3-Hydroxybutanoyl-[acyl-carrier-protein] hydro-lyase | (R)-3-Hydroxydecanoyl-[acyl-carrier protein] ⇌ H2O + (2E)-Decenoyl-[acp] | cytosol | 4.2.1.59 | - | -
rxn05327_c0: Decanoyl-[acyl-carrier protein]:malonyl-CoA C-acyltransferase(decarboxylating, oxoacyl- and enoyl-reducing) | H+ + NADH + (2E)-Decenoyl-[acp] → NAD + Decanoyl-ACP | cytosol | 1.3.1.9 | CP001820_1_692 or CP001820_1_699 | -
rxn05348_c0: Decanoyl-[acyl-carrier protein]:malonyl-[acyl-carrier-protein] C-acyltransferase (decarboxylating) | H+ + Decanoyl-ACP + Malonyl-acyl-carrierprotein- → CO2 + 3-oxododecanoyl-acp + ACP | cytosol | 2.3.1.179, 2.3.1.41 | CP001820_1_698 or CP001820_1_704 | -
rxn05340_c0: (3R)-3-Hydroxydodecanoyl-[acyl-carrier-protein]:NADP+ oxidoreductase | NADP + D-3-Hydroxydodecanoyl-[acp] ⇌ H+ + NADPH + 3-oxododecanoyl-acp | cytosol | 1.1.1.100 | CP001820_1_701 | -
rxn05356_c0: Decanoyl-[acyl-carrier protein]:malonyl-CoA C-acyltransferase(decarboxylating, oxoacyl- and enoyl-reducing and thioester-hydrolysing) | H+ + NADPH + (2E)-Decenoyl-[acp] → NADP + Decanoyl-ACP | cytosol | 1.3.1.10, 1.3.1.104, 1.3.1.39 | CP001820_1_692 or CP001820_1_699 | -
rxn05352_c0: Octanoyl-[acyl-carrier protein]:malonyl-CoA C-acyltransferase(decarboxylating, oxoacyl- and enoyl-reducing and thioester-hydrolysing) | H+ + NADPH + (2E)-Octenoyl-[acp] → NADP + Octanoyl-ACP | cytosol | 1.3.1.10, 1.3.1.104, 1.3.1.39 | CP001820_1_692 or CP001820_1_699 | -
rxn05335_c0: (3R)-3-Hydroxypalmitoyl-[acyl-carrier-protein] hydro-lyase | HMA ⇌ H2O + (2E)-Tetradecenoyl-[acp] | cytosol | 4.2.1.59 | - | -
rxn05323_c0: Tetradecanoyl-[acyl-carrier protein]:malonyl-CoA C-acyltransferase(decarboxylating, oxoacyl- and enoyl-reducing) | H+ + NADH + (2E)-Tetradecenoyl-[acp] → NAD + Myristoyl-ACP | cytosol | 1.3.1.9 | CP001820_1_692 or CP001820_1_699 | -
rxn05344_c0: Tetradecanoyl-[acyl-carrier protein]:malonyl-[acyl-carrier-protein] C-acyltransferase (decarboxylating) | H+ + Myristoyl-ACP + Malonyl-acyl-carrierprotein- → CO2 + 3-oxohexadecanoyl-acp + ACP | cytosol | 2.3.1.179, 2.3.1.41 | CP001820_1_698 or CP001820_1_704 | -
rxn05336_c0: (3R)-3-Hydroxypalmitoyl-[acyl-carrier-protein]:NADP+ oxidoreductase | NADP + R-3-hydroxypalmitoyl-acyl-carrierprotein- ⇌ H+ + NADPH + 3-oxohexadecanoyl-acp | cytosol | 1.1.1.100 | CP001820_1_701 | -
rxn05351_c0: Tetradecanoyl-[acyl-carrier protein]:malonyl-CoA C-acyltransferase(decarboxylating, oxoacyl- and enoyl-reducing and thioester-hydrolysing) | H+ + NADPH + (2E)-Tetradecenoyl-[acp] → NADP + Myristoyl-ACP | cytosol | 1.3.1.10, 1.3.1.104, 1.3.1.39 | CP001820_1_692 or CP001820_1_699 | -
rxn05339_c0: (3R)-3-Hydroxybutanoyl-[acyl-carrier protein]:NADP+ oxidoreductase | NADP + (R)-3-Hydroxybutanoyl-[acyl-carrier protein] ⇌ H+ + NADPH + Acetoacetyl-ACP | cytosol | 1.1.1.100 | CP001820_1_701 | -
rxn05347_c0: Acyl-[acyl-carrier-protein]:malonyl-[acyl-carrier-protein] C-acyltransferase (decarboxylating) | H+ + Malonyl-acyl-carrierprotein- + Acetyl-ACP → CO2 + Acetoacetyl-ACP + ACP | cytosol | 2.3.1.179, 2.3.1.41 | CP001820_1_698 or CP001820_1_704 | -
rxn05355_c0: Dodecanoyl-[acyl-carrier protein]: malonyl-CoA C-acyltransferase(decarboxylating, oxoacyl- and enoyl-reducing and thioester-hydrolysing) | H+ + NADPH + (2E)-Dodecenoyl-[acp] → NADP + Dodecanoyl-ACP | cytosol | 1.3.1.10, 1.3.1.104, 1.3.1.39 | CP001820_1_692 or CP001820_1_699 | -
rxn05360_c0: 4-methyl-3-oxo-hexanoyl-ACP:NADP+ oxidoreductase | H+ + NADPH + 4-methyl-3-oxo-hexanoyl-ACP ⇌ NADP + 4-methyl-3-hydroxy-hexanoyl-ACP | cytosol | 1.1.1.100 | CP001820_1_701 | -
rxn05364_c0: 6-methyl-3-oxo-octanoyl-ACP:NADP+ oxidoreductase | H+ + NADPH + 6-methyl-3-oxo-octanoyl-ACP ⇌ NADP + 6-methyl-3-hydroxy-octanoyl-ACP | cytosol | 1.1.1.100 | CP001820_1_701 | -
rxn05368_c0: 8-methyl-3-oxo-decanoyl-ACP:NADP+ oxidoreductase | H+ + NADPH + 8-methyl-3-oxo-decanoyl-ACP ⇌ NADP + 8-methyl-3-hydroxy-decanoyl-ACP | cytosol | 1.1.1.100 | CP001820_1_701 | -
rxn05372_c0: 10-methyl-3-oxo-dodecanoyl-ACP:NADP+ oxidoreductase | H+ + NADPH + 10-methyl-3-oxo-dodecanoyl-ACP ⇌ NADP + 10-methyl-3-hydroxy-dodecanoyl-ACP | cytosol | 1.1.1.100 | CP001820_1_701 | -
rxn05376_c0: 12-methyl-3-oxo-tetra-decanoyl-ACP:NADP+ oxidoreductase | H+ + NADPH + 12-methyl-3-oxo-tetra-decanoyl-ACP ⇌ NADP + 12-methyl-3-hydroxy-tetra-decanoyl-ACP | cytosol | 1.1.1.100 | CP001820_1_701 | -
rxn05380_c0: 14-methyl-3-oxo-hexa-decanoyl-ACP:NADP+ oxidoreductase | H+ + NADPH + 14-methyl-3-oxo-hexa-decanoyl-ACP ⇌ NADP + 14-methyl-3-hydroxy-hexa-decanoyl-ACP | cytosol | 1.1.1.100 | CP001820_1_701 | -
rxn05385_c0: 5-methyl-3-oxo-hexanoyl-ACP:NADP+ oxidoreductase | H+ + NADPH + 5-methyl-3-oxo-hexanoyl-ACP ⇌ NADP + 5-methyl-3-hydroxy-hexanoyl-ACP | cytosol | 1.1.1.100 | CP001820_1_701 | -
rxn05389_c0: 7-methyl-3-oxo-octanoyl-ACP:NADP+ oxidoreductase | H+ + NADPH + 7-methyl-3-oxo-octanoyl-ACP ⇌ NADP + 7-methyl-3-hydroxy-octanoyl-ACP | cytosol | 1.1.1.100 | CP001820_1_701 | -
rxn05393_c0: 9-methyl-3-oxo-decanoyl-ACP:NADP+ oxidoreductase | H+ + NADPH + 9-methyl-3-oxo-decanoyl-ACP ⇌ NADP + 9-methyl-3-hydroxy-decanoyl-ACP | cytosol | 1.1.1.100 | CP001820_1_701 | -
rxn05397_c0: 11-methyl-3-oxo-dodecanoyl-ACP:NADP+ oxidoreductase | H+ + NADPH + 11-methyl-3-oxo-dodecanoyl-ACP ⇌ NADP + 11-methyl-3-hydroxy-dodecanoyl-ACP | cytosol | 1.1.1.100 | CP001820_1_701 | -
rxn05401_c0: 13-methyl-3-oxo-tetra-decanoyl-ACP:NADP+ oxidoreductase | H+ + NADPH + 13-methyl-3-oxo-tetra-decanoyl-ACP ⇌ NADP + 13-methyl-3-hydroxy-tetra-decanoyl-ACP | cytosol | 1.1.1.100 | CP001820_1_701 | -
rxn05405_c0: 15-methyl-3-oxo-hexa-decanoyl-ACP:NADP+ oxidoreductase | H+ + NADPH + 15-methyl-3-oxo-hexa-decanoyl-ACP ⇌ NADP + 15-methyl-3-hydroxy-hexa-decanoyl-ACP | cytosol | 1.1.1.100 | CP001820_1_701 | -
rxn05410_c0: 4-methyl-3-oxo-pentanoyl-ACP:NADP+ oxidoreductase | H+ + NADPH + 4-methyl-3-oxo-pentanoyl-ACP ⇌ NADP + 4-methyl-3-hydroxy-pentanoyl-ACP | cytosol | 1.1.1.100 | CP001820_1_701 | -
rxn05414_c0: 6-methyl-3-oxo-heptanoyl-ACP:NADP+ oxidoreductase | H+ + NADPH + 6-methyl-3-oxo-heptanoyl-ACP ⇌ NADP + 6-methyl-3-hydroxy-heptanoyl-ACP | cytosol | 1.1.1.100 | CP001820_1_701 | -
rxn05418_c0: 8-methyl-3-oxo-nonanoyl-ACP:NADP+ oxidoreductase | H+ + NADPH + 8-methyl-3-oxo-nonanoyl-ACP ⇌ NADP + 8-methyl-3-hydroxy-nonanoyl-ACP | cytosol | 1.1.1.100 | CP001820_1_701 | -
rxn05422_c0: 10-methyl-3-oxo-undecanoyl-ACP:NADP+ oxidoreductase | H+ + NADPH + 10-methyl-3-oxo-undecanoyl-ACP ⇌ NADP + 10-methyl-3-hydroxy-undecanoyl-ACP | cytosol | 1.1.1.100 | CP001820_1_701 | -
rxn05426_c0: 12-methyl-3-oxo-tridecanoyl-ACP:NADP+ oxidoreductase | H+ + NADPH + 12-methyl-3-oxo-tridecanoyl-ACP ⇌ NADP + 12-methyl-3-hydroxy-tridecanoyl-ACP | cytosol | 1.1.1.100 | CP001820_1_701 | -
rxn05430_c0: 14-methyl-3-oxo-pentadecanoyl-ACP:NADP+ oxidoreductase | H+ + NADPH + 14-methyl-3-oxo-pentadecanoyl-ACP ⇌ NADP + 14-methyl-3-hydroxy-pentadecanoyl-ACP | cytosol | 1.1.1.100 | CP001820_1_701 | -
rxn05461_c0: 3-Hydroxyoctodecanoyl-ACP:NADP+ oxidoreductase | H+ + NADPH + 3-Oxooctodecanoyl-ACP ⇌ NADP + 3-Hydroxyoctodecanoyl-ACP | cytosol | 1.1.1.100 | CP001820_1_701 | -
rxn05994_c0: acyl-[acyl-carrier-protein]:NAD+ oxidoreductase | H+ + NADH + trans-2,3-Dehydroacyl-[acyl-carrier protein] → NAD + Acyl-[acyl-carrier protein] | cytosol | 1.3.1.9 | CP001820_1_692 or CP001820_1_699 | -
rxn05995_c0: Acyl-[acyl-carrier protein]:NADP+ oxidoreductase (A-specific) | H+ + NADPH + trans-2,3-Dehydroacyl-[acyl-carrier protein] → NADP + Acyl-[acyl-carrier protein] | cytosol | 1.3.1.10, 1.3.1.104, 1.3.1.39 | CP001820_1_692 or CP001820_1_699 | -
rxn06698_c0: (3R)-3-Hydroxypalmitoyl-[acyl-carrier protein] hydro-lyase | R-3-hydroxypalmitoyl-acyl-carrierprotein- ⇌ H2O + 2-Hexadecenoyl-[acyl-carrier protein] | cytosol | 4.2.1.59 | - | -
rxn07579_c0: rxn07579 | H+ + NADH + (2E)-Octadecenoyl-[acp] → NAD + Stearoyl-[acyl-carrier protein] | cytosol | 1.3.1.9 | CP001820_1_692 or CP001820_1_699 | -
rxn07987_c0: 3-oxoacyl-[acyl-carrier-protein] reductase (n-C12:1) | H+ + NADPH + 3-oxo-cis-dodec-5-enoyl-[acyl-carrier protein] ⇌ NADP + (R)-3-hydroxy-cis-dodec-5-enoyl-[acyl-carrier protein] | cytosol | 1.1.1.100 | CP001820_1_701 | -
rxn07976_c0: 3-hydroxyacyl-[acyl-carrier-protein] dehydratase (n-C12:1) | (R)-3-hydroxy-cis-dodec-5-enoyl-[acyl-carrier protein] → H2O + trans-3-cis-5-dodecenoyl-[acyl-carrier protein] | cytosol | 4.2.1.59 | - | -
rxn08386_c0: enoyl-[acyl-carrier-protein] reductase (NADH) (n-C12:1) | H+ + NADH + trans-3-cis-5-dodecenoyl-[acyl-carrier protein] ⇌ NAD + cis-dodec-5-enoyl-[acyl-carrier protein] | cytosol | 1.3.1.9 | CP001820_1_692 or CP001820_1_699 | -
rxn08387_c0: enoyl-[acyl-carrier-protein] reductase (NADPH) (n-C12:1) | H+ + NADPH + trans-3-cis-5-dodecenoyl-[acyl-carrier protein] ⇌ NADP + cis-dodec-5-enoyl-[acyl-carrier protein] | cytosol | 1.3.1.10, 1.3.1.104, 1.3.1.39 | CP001820_1_692 or CP001820_1_699 | -
rxn07989_c0: 3-oxoacyl-[acyl-carrier-protein] reductase (n-C14:1) | H+ + NADPH + 3-oxo-cis-myristol-7-eoyl-[acyl-carrier protein] ⇌ NADP + (R)-3-hydroxy-cis-myristol-7-eoyl-[acyl-carrier protein] | cytosol | 1.1.1.100 | CP001820_1_701 | -
rxn07977_c0: 3-hydroxyacyl-[acyl-carrier-protein] dehydratase (n-C14:1) | (R)-3-hydroxy-cis-myristol-7-eoyl-[acyl-carrier protein] → H2O + trans-3-cis-7-myristoleoyl-[acyl-carrier protein] | cytosol | 4.2.1.59 | - | -
rxn08390_c0: enoyl-[acyl-carrier-protein] reductase (NADH) (n-C14:1) | H+ + NADH + trans-3-cis-7-myristoleoyl-[acyl-carrier protein] ⇌ NAD + Tetradecenoyl-ACP | cytosol | 1.3.1.9 | CP001820_1_692 or CP001820_1_699 | -
rxn08391_c0: enoyl-[acyl-carrier-protein] reductase (NADPH) (n-C14:1) | H+ + NADPH + trans-3-cis-7-myristoleoyl-[acyl-carrier protein] ⇌ NADP + Tetradecenoyl-ACP | cytosol | 1.3.1.10, 1.3.1.104, 1.3.1.39 | CP001820_1_692 or CP001820_1_699 | -
rxn07991_c0: 3-oxoacyl-[acyl-carrier-protein] reductase (n-C16:1) | H+ + NADPH + 3-oxo-cis-palm-9-eoyl-[acyl-carrier protein] ⇌ NADP + (R)-3-hydroxy-cis-palm-9-eoyl-[acyl-carrier protein] | cytosol | 1.1.1.100 | CP001820_1_701 | -
rxn07978_c0: 3-hydroxyacyl-[acyl-carrier-protein] dehydratase (n-C16:1) | (R)-3-hydroxy-cis-palm-9-eoyl-[acyl-carrier protein] → H2O + trans-3-cis-9-palmitoleoyl-[acyl-carrier protein] | cytosol | 4.2.1.59 | - | -
rxn08394_c0: enoyl-[acyl-carrier-protein] reductase (NADH) (n-C16:1) | H+ + NADH + trans-3-cis-9-palmitoleoyl-[acyl-carrier protein] ⇌ NAD + Hexadecenoyl-ACP | cytosol | 1.3.1.9 | CP001820_1_692 or CP001820_1_699 | -
rxn08395_c0: enoyl-[acyl-carrier-protein] reductase (NADPH) (n-C16:1) | H+ + NADPH + trans-3-cis-9-palmitoleoyl-[acyl-carrier protein] ⇌ NADP + Hexadecenoyl-ACP | cytosol | 1.3.1.10, 1.3.1.104, 1.3.1.39 | CP001820_1_692 or CP001820_1_699 | -
rxn07992_c0: 3-oxoacyl-[acyl-carrier-protein] reductase (n-C18:0) | H+ + NADPH + 3-Oxooctadecanoyl-[acyl-carrier protein] ⇌ NADP + R-3-Hydroxyoctadecanoyl-acyl-carrierprotein- | cytosol | 1.1.1.100 | CP001820_1_701 | -
rxn07979_c0: 3-hydroxyacyl-[acyl-carrier-protein] dehydratase (n-C18:0) | R-3-Hydroxyoctadecanoyl-acyl-carrierprotein- → H2O + trans-octadec-2-enoyl-[acyl-carrier protein] | cytosol | 4.2.1.59 | - | -
rxn07993_c0: 3-oxoacyl-[acyl-carrier-protein] reductase (n-C18:1) | H+ + NADPH + 3-oxo-cis-vacc-11-enoyl-[acyl-carrier protein] ⇌ NADP + (R)-3-hydroxy-cis-vacc-11-enoyl-[acyl-carrier protein] | cytosol | 1.1.1.100 | CP001820_1_701 | -
rxn07980_c0: 3-hydroxyacyl-[acyl-carrier-protein] dehydratase (n-C18:1) | (R)-3-hydroxy-cis-vacc-11-enoyl-[acyl-carrier protein] → H2O + trans-3-cis-11-vacceoyl-[acyl-carrier protein] | cytosol | 4.2.1.59 | - | -
rxn08398_c0: enoyl-[acyl-carrier-protein] reductase (NADH) (n-C18:1) | H+ + NADH + trans-3-cis-11-vacceoyl-[acyl-carrier protein] ⇌ NAD + Octadecenoyl-ACP | cytosol | 1.3.1.9 | CP001820_1_692 or CP001820_1_699 | -
rxn08399_c0: enoyl-[acyl-carrier-protein] reductase (NADPH) (n-C18:1) | H+ + NADPH + trans-3-cis-11-vacceoyl-[acyl-carrier protein] ⇌ NADP + Octadecenoyl-ACP | cytosol | 1.3.1.10, 1.3.1.104, 1.3.1.39 | CP001820_1_692 or CP001820_1_699 | -

Genes: CP001820_1_746, CP001820_1_692, CP001820_1_699, CP001820_1_701, CP001820_1_698, CP001820_1_704, CP001820_1_1678, CP001820_1_253, CP001820_1_574